CC (cumbof/muODE): poly(ribitol phosphate) wall teichoic acid biosynthesis I (B. subtilis)
Organism: an organism or community that the file does not name
4 reactions and 7 genes.

1. ATP phosphohydrolase (protein-secreting) (rxn00062_c0), EC 7.1.2.2
   H2O + ATP -> Phosphate + H+ + ADP  (cytosol)
   Genes: CP102277_1_2215 or CP102277_1_3063 or CP102277_1_373 or CP102277_1_1980 or CP102277_1_2808 or CP102277_1_89
   KEGG R00086; MetaNetX MNXR96131

2. Teichoic acid (unsubstituted) export (rxn10194_c0), EC 7.5.2.4
   Prenol-45n teichoic acid + Peptidoglycan polymer (n-1 subunits) <-> H+ + Undecaprenylphosphate + glycerol teichoic acid (n=45), linked, unsubstituted  (cytosol)
   Genes: CP102277_1_996

3. Teichoic acid (glucose substituted) export (rxn10195_c0), EC 7.5.2.4
   Peptidoglycan polymer (n-1 subunits) + Prenol-45n teichoic acid-glucose substituted <-> H+ + Undecaprenylphosphate + glycerol teichoic acid (n=45), linked, glucose substituted  (cytosol)
   Genes: CP102277_1_996

4. Teichoic acid (D-alanine substituted) export (rxn10196_c0), EC 7.5.2.4
   Peptidoglycan polymer (n-1 subunits) + Prenol-45n teichoic acid-alanine substituted <-> H+ + Undecaprenylphosphate + glycerol teichoic acid (n=45), linked, D-ala substituted  (cytosol)
   Genes: CP102277_1_996